Glycosphingolipid biosynthesis - lacto and neolacto series in an organism or community that the file does not name
Subsystem of rk_E_siliculosus (natJimenez/eukaryo_methods), a genome-scale metabolic model of an organism or community that the file does not name. It holds 16 reactions and 1 gene.
The model file names no subsystems; reactions are grouped by the subsystem or pathway that their identifiers have in BiGG, VMH, KEGG or MetaCyc, so a group may be only a fragment of its pathway.

1. MNXR153637, EC 2.4.1.65, 2.4.1.152, 2.4.1.-
   Paragloboside + GDP-L-fucose (G10615) ⇌ III3Fuc-nLc4Cer (G00060) + GDP (G10620)  (system)
   Genes: CBJ26943.1
   KEGG R06025
   Note: Included by getKEGGModelForOrganism (using HMMs)

2. MNXR109999, EC 2.4.1.65, 2.4.1.152, 2.4.1.-
   nLc6Cer + GDP-L-fucose (G10615) → V3Fuc-nLc6Cer + GDP (G10620)  (system)
   Genes: CBJ26943.1
   KEGG R06038
   Note: Included by getKEGGModelForOrganism (using HMMs)

3. MNXR153643, EC 2.4.1.65, 2.4.1.152, 2.4.1.-
   V3Fuc-nLc6Cer + GDP-L-fucose (G10615) → V3Fuc,III3Fuc-nLc6Cer + GDP (G10620)  (system)
   Genes: CBJ26943.1
   KEGG R06221
   Note: Included by getKEGGModelForOrganism (using HMMs)

4. MNXR110000, EC 2.4.1.65, 2.4.1.152, 2.4.1.-
   nLc8Cer + GDP-L-fucose (G10615) → G00084 + GDP (G10620)  (system)
   Genes: CBJ26943.1
   KEGG R06039
   Note: Included by getKEGGModelForOrganism (using HMMs)

5. MNXR110077, EC 2.4.1.65, 2.4.1.152, 2.4.1.-
   G00084 + GDP-L-fucose (G10615) → G00085 + GDP (G10620)  (system)
   Genes: CBJ26943.1
   KEGG R06222
   Note: Included by getKEGGModelForOrganism (using HMMs)

6. MNXR110078, EC 2.4.1.65, 2.4.1.152, 2.4.1.-
   G00085 + GDP-L-fucose (G10615) → G00086 + GDP (G10620)  (system)
   Genes: CBJ26943.1
   KEGG R06224
   Note: Included by getKEGGModelForOrganism (using HMMs)

7. MNXR153639, EC 2.4.1.65, 2.4.1.-
   Sialyl-3-paragloboside + GDP-L-fucose (G10615) ⇌ IV3NeuAc,III3Fuc-nLc4Cer (G00063) + GDP (G10620)  (system)
   Genes: CBJ26943.1
   KEGG R06075
   Note: Included by getKEGGModelForOrganism (using HMMs)

8. MNXR110017, EC 2.4.1.65, 2.4.1.152, 2.4.1.-
   VI2Fuc-nLc6 + GDP-L-fucose (G10615) → G00081 + GDP (G10620)  (system)
   Genes: CBJ26943.1
   KEGG R06076
   Note: Included by getKEGGModelForOrganism (using HMMs)

9. MNXR110080, EC 2.4.1.65, 2.4.1.152, 2.4.1.-
   G00081 + GDP-L-fucose (G10615) → G00082 + GDP (G10620)  (system)
   Genes: CBJ26943.1
   KEGG R06227
   Note: Included by getKEGGModelForOrganism (using HMMs)

10. MNXR153641, EC 2.4.1.65, 2.4.1.152, 2.4.1.-
   IV2Fuc-nLc4Cer (G00055) + GDP-L-fucose (G10615) ⇌ III3,IV2Fuc-nLc4Cer (G00056) + GDP (G10620)  (system)
   Genes: CBJ26943.1
   KEGG R06095
   Note: Included by getKEGGModelForOrganism (using HMMs)

11. MNXR153635, EC 2.4.1.65
   Lc4Cer + GDP-L-fucose (G10615) ⇌ Fuc-Lc4Cer (G00046) + GDP (G10620)  (system)
   Genes: CBJ26943.1
   KEGG R06155
   Note: Included by getKEGGModelForOrganism (using HMMs)

12. MNXR110041, EC 2.4.1.65
   Type IA glycolipid + GDP-L-fucose (G10615) ⇌ G00043 + GDP (G10620)  (system)
   Genes: CBJ26943.1
   KEGG R06162
   Note: Included by getKEGGModelForOrganism (using HMMs)

13. MNXR110042, EC 2.4.1.65
   IV2Fuc-Lc4Cer + GDP-L-fucose (G10615) ⇌ IV2Fuc,III4Fuc-Lc4Cer (G00045) + GDP (G10620)  (system)
   Genes: CBJ26943.1
   KEGG R06163
   Note: Included by getKEGGModelForOrganism (using HMMs)

14. MNXR110043, EC 2.4.1.65
   Type IB glycolipid + GDP-L-fucose (G10615) ⇌ G00040 + GDP (G10620)  (system)
   Genes: CBJ26943.1
   KEGG R06164
   Note: Included by getKEGGModelForOrganism (using HMMs)

15. MNXR110044, EC 2.4.1.65
   3'-isoLM1 (G00047) + GDP-L-fucose (G10615) ⇌ Fuc-3'-isoLM1 + GDP (G10620)  (system)
   Genes: CBJ26943.1
   KEGG R06165
   Note: Included by getKEGGModelForOrganism (using HMMs)

16. MNXR110081, EC 2.4.1.65, 2.4.1.152, 2.4.1.-
   nLc6Cer + GDP-L-fucose (G10615) → III3Fuc-nLc6Cer + GDP (G10620)  (system)
   Genes: CBJ26943.1
   KEGG R06230
   Note: Included by getKEGGModelForOrganism (using HMMs)